One subsystem of Model Exported from COBRA Toolbox (emilpaulitz/PCM), a genome-scale metabolic model of an organism or community that the file does not name: 113 reactions and 9 genes.

1. t_CLT
   gamma-L-Glutamyl-L-cysteine [chloroplast] -> gamma-L-Glutamyl-L-cysteine [cytosol]

2. glycolate transporter
   Glycolate [chloroplast] <-> Glycolate [cytosol] + photorespiration exchange constraint [chloroplast]

3. glycerate transporter
   Glycerate [chloroplast] <-> D-glycerate [cytosol] + photorespiration exchange constraint [chloroplast]

4. t_MEX
   Maltose [chloroplast] -> Maltose [cytosol]

5. t_PPT
   Orthophosphate [chloroplast] + Phosphoenolpyruvate [cytosol] <-> Orthophosphate [cytosol] + Phosphoenolpyruvate [chloroplast]

6. t_XPT_E4P
   Orthophosphate [chloroplast] + D-Erythrose 4-phosphate [cytosol] -> Orthophosphate [cytosol] + Erythrose 4-phosphate [chloroplast]

7. t_XPT_R5P
   Orthophosphate [chloroplast] + D-Ribulose 5-phosphate [cytosol] -> Orthophosphate [cytosol] + Ribulose 5-phosphate [chloroplast]

8. t_XPT_X5P
   Orthophosphate [chloroplast] + D-Xylulose 5-phosphate [cytosol] -> Orthophosphate [cytosol] + Xylulose 5-phosphate [chloroplast]

9. t_pGlcT
   Glucose [chloroplast] -> Glucose [cytosol]

10. AC diffusion
   Acetate [cytosol] <-> Acetate [chloroplast]

11. Brittle1 protein transporter
   Adenosine 5-monophosphate [chloroplast] -> Adenosine 5-monophosphate [cytosol]

12. NAD transporter
   Adenosine 5-monophosphate [chloroplast] + Nicotinamide adenine dinucleotide [cytosol] <-> Nicotinamide adenine dinucleotide [chloroplast] + Adenosine 5-monophosphate [cytosol]

13. Brittle1 protein transporter
   Adenosine 5-diphosphate [chloroplast] -> Adenosine 5-diphosphate [cytosol]

14. t_NTT
   Adenosine 5-triphosphate [cytosol] + Adenosine 5-diphosphate [chloroplast] <-> Adenosine 5-triphosphate [chloroplast] + Adenosine 5-diphosphate [cytosol]

15. Brittle1 protein transporter
   Adenosine 5-triphosphate [chloroplast] -> Adenosine 5-triphosphate [cytosol]

16. Import Pi
   3 Adenosine 5-triphosphate [cytosol] + 3 H2O, water [cytosol] -> 3 Adenosine 5-diphosphate [cytosol] + Orthophosphate [chloroplast] + 2 Orthophosphate [cytosol] + 3 H+, proton [chloroplast]

17. NAD transporter
   Adenosine 5-diphosphate [chloroplast] + Nicotinamide adenine dinucleotide [cytosol] <-> Nicotinamide adenine dinucleotide [chloroplast] + Adenosine 5-diphosphate [cytosol]

18. transport, PC
   H+, proton [cytosol] <-> H+, proton [chloroplast]

19. Tr_Pyr_H_hc
   H+, proton [cytosol] + Pyruvate [cytosol] <-> Pyruvate [chloroplast] + H+, proton [chloroplast]

20. Tr_Pyr_Mal_hc
   Pyruvate [chloroplast] + Malate [cytosol] <-> Malate [chloroplast] + Pyruvate [cytosol]

21. t_DiT1
   alpha-Ketoglutarate, 2-Oxoglutarate [cytosol] + Malate [chloroplast] -> alpha-Ketoglutarate, 2-Oxoglutarate [chloroplast] + Malate [cytosol]

22. t_DiT2
   Glutamate [chloroplast] + Malate [cytosol] -> Glutamate [cytosol] + Malate [chloroplast]

23. Glu importer
   Glutamate [cytosol] -> Glutamate [chloroplast]

24. t_DiT1b
   Oxaloacetate [cytosol] + Malate [chloroplast] -> Oxaloacetate [chloroplast] + Malate [cytosol]

25. Nucleotide transporter
   Adenosine 5-triphosphate [cytosol] + Adenosine 5-diphosphate [chloroplast] + Orthophosphate [chloroplast] -> Adenosine 5-triphosphate [chloroplast] + Adenosine 5-diphosphate [cytosol] + Orthophosphate [cytosol]

26. transport, CAs
   N-Carbamoyl-L-aspartate [chloroplast] <-> N-Carbamoyl-L-aspartate [cytosol] + Pyrimidine (precursor) ex-/import pseudo metabolite [chloroplast]

27. transport, Uracil
   H+, proton [cytosol] + Uracil [cytosol] + Pyrimidine (precursor) ex-/import pseudo metabolite [chloroplast] -> H+, proton [chloroplast] + Uracil [chloroplast]
   Genes: ATTul_0_5G12390

28. transport, CMP
   Cytidine 5-monophosphate [chloroplast] <-> Cytidine 5-monophosphate [cytosol]

29. CO2 diffusion
   CO2, carbon dioxide [cytosol] <-> CO2, carbon dioxide [chloroplast]

30. transport, Coenzyme-A
   Coenzyme A [cytosol] <-> Coenzyme A [chloroplast]

31. transport, CTP
   Cytidine triphosphate [cytosol] <-> Cytidine triphosphate [chloroplast]

32. Fum exporter
   Fumarate [chloroplast] -> Fumarate [cytosol]

33. transport, GDP
   Guanosine diphosphate [cytosol] <-> Guanosine diphosphate [chloroplast]

34. G6P exporter
   Orthophosphate [chloroplast] + beta-D-glucose 6-phosphate [cytosol] -> Orthophosphate [cytosol] + beta-D-glucose 6-phosphate [chloroplast]

35. transport, GTP
   Guanosine triphosphate [cytosol] <-> Guanosine triphosphate [chloroplast]

36. H2O diffusion
   H2O, water [cytosol] <-> H2O, water [chloroplast]

37. H2S diffusion
   Hydrosulfide [cytosol] <-> Hydrosulfide [chloroplast]

38. H-Cys exporter
   Homocysteine [chloroplast] -> Homocysteine [cytosol]

39. transport, MOB
   3-Methyl-2-oxobutanoate [chloroplast] <-> 3-Methyl-2-oxobutanoate [cytosol]

40. transport, NAR
   Nicotinic acid ribonucleotide [chloroplast] <-> Nicotinic acid ribonucleotide [cytosol]

41. NAD transporter
   Nicotinamide adenine dinucleotide [cytosol] <-> Nicotinamide adenine dinucleotide [chloroplast]

42. NO2 transporter
   Nitrite [cytosol] -> Nitrite [chloroplast]

43. O2 diffusion
   O2, oxygen [cytosol] <-> O2, oxygen [chloroplast]

44. Phe exporter
   Phenylalanine [chloroplast] -> Phenylalanine [cytosol]

45. Polyol transporter 5
   D-Ribose [cytosol] -> D-Ribose [chloroplast]

46. PRPP exporter
   5-Phosphoribosyl 1-pyrophosphate [chloroplast] -> 5-Phosphoribosyl 1-pyrophosphate [cytosol]

47. Ser exporter
   Serine [chloroplast] -> Serine [cytosol]

48. SO4 diffusion
   Sulfate [cytosol] <-> Sulfate [chloroplast]

49. TP/Pi translocator
   Orthophosphate [cytosol] + Glyceraldehyde 3-phosphate [chloroplast] <-> Orthophosphate [chloroplast] + Glyceraldehyde 3-phosphate [cytosol]

50. TP/Pi translocator
   Orthophosphate [cytosol] + Dihydroxyacetone phosphate [chloroplast] <-> Orthophosphate [chloroplast] + Dihydroxyacetone phosphate [cytosol]

51. transport, dAD
   (R)-N6-dihydrolipoyl-L-lysyl-(protein) [cytosol] <-> (R)-N6-dihydrolipoyl-L-lysyl-(protein) [chloroplast]

52. transport, SA
   Shikimate [chloroplast] <-> Shikimate [cytosol]

53. Lys exporter
   Lysine [chloroplast] -> Lysine [cytosol]

54. ABC Acyl Transporter D family member 2, chloroplastic
   [FA0705] CoA 16:0 [Palmitoyl-CoA] [outerChloroplastEnvelopeMembrane] -> [FA0705] CoA 16:0 [Palmitoyl-CoA] [cytosol]
   Genes: ATTul_0_1G49810

55. ABC Acyl Transporter D family member 2, chloroplastic
   [FA0705] CoA 18:0 [Stearoyl-CoA] [outerChloroplastEnvelopeMembrane] -> [FA0705] CoA 18:0 [Stearoyl-CoA] [cytosol]
   Genes: ATTul_0_1G49810

56. ABC Acyl Transporter D family member 2, chloroplastic
   [FA0705] CoA 18:1(9Z) [Oleoyl-CoA] [outerChloroplastEnvelopeMembrane] -> [FA0705] CoA 18:1(9Z) [Oleoyl-CoA] [cytosol]
   Genes: ATTul_0_1G49810

57. protein FATTY ACID EXPORT 1, chloroplastic
   [FA0101] FA 16:0 [chloroplast] -> [FA0101] FA 16:0 [outerChloroplastEnvelopeMembrane]
   Genes: ATTul_0_3G52090

58. protein FATTY ACID EXPORT 1, chloroplastic
   [FA0101] FA 18:0 [chloroplast] -> [FA0101] FA 18:0 [outerChloroplastEnvelopeMembrane]
   Genes: ATTul_0_3G52090

59. Protein FATTY ACID EXPORT 1, chloroplastic
   [FA0101] FA 18:1(9Z) [chloroplast] -> [FA0101] FA 18:1(9Z) [outerChloroplastEnvelopeMembrane]
   Genes: ATTul_0_3G52090

60. transport, PC
   [GP0101] PC(16:0/18:2(9Z,12Z)) [cytosol] <-> [GP0101] PC(16:0/18:2(9Z,12Z)) [outerChloroplastEnvelopeMembrane]

61. transport, PC
   [GP0101] PC(18:1(9Z)_18:2(9Z,12Z)) [cytosol] <-> [GP0101] PC(18:1(9Z)_18:2(9Z,12Z)) [outerChloroplastEnvelopeMembrane]

62. transport, PC
   [GP0101] PC(18:2(9Z,12Z)/18:2(9Z,12Z)) [cytosol] <-> [GP0101] PC(18:2(9Z,12Z)/18:2(9Z,12Z)) [outerChloroplastEnvelopeMembrane]

63. transport, PA
   [GP1001] PA(16:0/18:2(9Z,12Z)), eukaryotic [outerChloroplastEnvelopeMembrane] -> [GP1001] PA(16:0/18:2(9Z,12Z)), eukaryotic [chloroplastMembrane]
   Genes: ATTul_0_1G28410 and At1g27695 and ATTul_0_1G58380 and At3g06960 and ATTul_0_3G29480

64. transport, PA
   [GP1001] PA(18:1(9Z)_18:2(9Z,12Z)) [outerChloroplastEnvelopeMembrane] -> [GP1001] PA(18:1(9Z)_18:2(9Z,12Z)) [chloroplastMembrane]
   Genes: ATTul_0_1G28410 and At1g27695 and ATTul_0_1G58380 and At3g06960 and ATTul_0_3G29480

65. transport, PA
   [GP1001] PA(18:2(9Z,12Z)/18:2(9Z,12Z)) [outerChloroplastEnvelopeMembrane] -> [GP1001] PA(18:2(9Z,12Z)/18:2(9Z,12Z)) [chloroplastMembrane]
   Genes: ATTul_0_1G28410 and At1g27695 and ATTul_0_1G58380 and At3g06960 and ATTul_0_3G29480

66. fatty acid binding proteins
   [FA0705] CoA 18:2(9Z,12Z) [Linoleoyl-CoA] [chloroplastMembrane] -> [FA0705] CoA 18:2(9Z,12Z) [Linoleoyl-CoA] [cytosol]
   Genes: ATTul_0_1G49810

67. fatty acid binding proteins
   [FA0705] CoA 18:3(9Z,12Z,15Z) [Linolenoyl-CoA] [chloroplastMembrane] -> [FA0705] CoA 18:3(9Z,12Z,15Z) [Linolenoyl-CoA] [cytosol]
   Genes: ATTul_0_1G49810

68. transport, beta-GG
   3-beta-D-Galactosyl-sn-glycerol [chloroplast] <-> 3-beta-D-Galactosyl-sn-glycerol [cytosol]

69. transport, OPDA
   [FA0201] FA 18:4;O [(15Z)-12-Oxophyto-10,15-dienoate] [chloroplastMembrane] <-> [FA0201] FA 18:4;O [(15Z)-12-Oxophyto-10,15-dienoate] [cytosol]

70. transport, tRNA
   tRNA(Glu) [cytosol] <-> tRNA(Glu) [chloroplast]

71. adomet / adohcy exchange
   S-Adenosylmethionine [chloroplast] + Adenosylhomocysteine [cytosol] <-> Adenosylhomocysteine [chloroplast] + S-Adenosylmethionine [cytosol]
   Note: see doi.org/10.1104/pp.106.086975 , doi.org/10.3389/fpls.2021.643403

72. Ammonia transporter
   Ammonia [cytosol] -> Ammonia [chloroplast]

73. Xanthoxin transporter, precursor for ABA production
   Xanthoxin [chloroplast] -> Xanthoxin [cytosol]
   Note: 10.1073/pnas.2502160122

74. p-ABA transporter, precursor for THF production
   4-Aminobenzoate; p-ABA [chloroplast] -> 4-Aminobenzoate; p-ABA [cytosol] + THF biosynthesis ex-/import constraint [chloroplast]
   Note: 10.1111/j.1399-3054.2006.00587.x

75. Tr_THF
   5,6,7,8-Tetrahydrofolate [cytosol] + THF biosynthesis ex-/import constraint [chloroplast] <-> 5,6,7,8-Tetrahydrofolate [chloroplast]
   Note: 10.1111/j.1399-3054.2006.00587.x

76. trans-zeatin riboside transporter, precursor for zeatin/cytokininin production
   trans-Zeatin riboside [chloroplast] -> trans-Zeatin riboside [cytosol]

77. riboflavin transporter
   Riboflavin [chloroplast] -> Riboflavin [cytosol]
   Note: Riboflavin produced in chloroplasts and metabolized in plastid, cytosol, mitochondrion according to Sandoval et al 2008 ( 10.1074/jbc.M803416200 )

78. 2-Oxoglutaramate transporter
   2-Oxoglutaramate [cytosol] -> 2-Oxoglutaramate [chloroplast]

79. 2-Oxosuccinamate transporter
   2-Oxosuccinamate [cytosol] -> 2-Oxosuccinamate [chloroplast]

80. Transport of Deoxycytidine from rest of the cell
   Deoxycytidine [cytosol] -> Deoxycytidine [chloroplast]
   Note: Cytidine synthesis occurs in the cytosol exclusively, but the reactions downstream are identified in chloroplast

81. Transport of dCMP from rest of the cell
   dCMP [cytosol] -> dCMP [chloroplast]
   Note: Cytidine synthesis occurs in the cytosol exclusively, but the reactions downstream are identified in chloroplast

82. Sucrose transporter
   Sucrose [cytosol] -> Sucrose [chloroplast]
   Genes: At5g59250

83. 3-Aminopropanal transporter
   3-Aminopropanal [cytosol] -> 3-Aminopropanal [chloroplast]
   Note: Uniprot information of subcellular localization of enzymes producing or consuming 3-Aminopropanal

84. Transport of Lactoylglutathione to rest of the cell
   (R)-S-Lactoylglutathione [chloroplast] -> (R)-S-Lactoylglutathione [cytosol]
   Note: Evidence for production exists (Q8W593); further pathway unclear; export for metabolism in mitochondria

85. Transport of Methylglyoxal from rest of the cell
   Methylglyoxal [cytosol] -> Methylglyoxal [chloroplast]
   Note: There is evidence for de-toxification of Methylglyoxal, so add import

86. Transport of alpha,alpha-Trehalose to rest of the cell
   alpha,alpha-Trehalose [chloroplast] -> alpha,alpha-Trehalose [cytosol]

87. Transport of GDP-L-fucose to rest of the cell
   GDP-L-fucose [chloroplast] -> GDP-L-fucose [cytosol]
   Note: required for cell wall biosynthesis doi.org/10.1104/pp.103.022368

88. Transport of Octanoic acid to rest of the cell
   Octanoic acid [chloroplast] -> Octanoic acid [cytosol]
   Note: Evidence for enzymes producing is there, but furhter fate is unclear

89. Transport of Decanoic acid to rest of the cell
   Decanoic acid [chloroplast] -> Decanoic acid [cytosol]
   Note: Evidence for enzymes producing is there, but furhter fate is unclear

90. Transport of Dodecanoic acid to rest of the cell
   Dodecanoic acid [chloroplast] -> Dodecanoic acid [cytosol]
   Note: Evidence for enzymes producing is there, but furhter fate is unclear

91. Transport of Tetradecanoic acid to rest of the cell
   Tetradecanoic acid [chloroplast] -> Tetradecanoic acid [cytosol]
   Note: Evidence for enzymes producing is there, but furhter fate is unclear

92. Transport of 9beta-Pimara-7,15-diene to rest of the cell
   9beta-Pimara-7,15-diene [chloroplast] -> 9beta-Pimara-7,15-diene [cytosol]
   Note: precursor for oryzallexins, but further pathway's sub-cellular localization unknown doi.org/10.1111/j.1365-313x.2010.04408.x

93. Transport of Sandaracopimaradiene to rest of the cell
   (+)-Sandaracopimaradiene [chloroplast] -> (+)-Sandaracopimaradiene [cytosol]
   Note: precursor for oryzallexins, but further pathway's sub-cellular localization unknown dx.doi.org/10.1104/pp.111.187518

94. Transport of ent-Isokaurene to rest of the cell
   ent-Isokaurene [chloroplast] -> ent-Isokaurene [cytosol]
   Note: Diterpene synthesized in chloroplasts, but further pathway's sub-cellular localization unknown 10.1016/j.febslet.2011.09.038

95. Transport of primary fluorescent chlorophyll catabolite to rest of the cell
   Primary fluorescent chlorophyll catabolite [chloroplast] -> Primary fluorescent chlorophyll catabolite [cytosol]

96. Transport of ent-kaurene to rest of the cell
   ent-Kaurene [chloroplast] -> ent-Kaurene [cytosol]

97. Transport of alpha-Tocopherol to rest of the cell
   alpha-Tocopherol [chloroplast] -> alpha-Tocopherol [cytosol]

98. Transport of Pyridoxal phosphate; vitamin B6 from rest of the cell
   Pyridoxal phosphate [cytosol] -> Pyridoxal phosphate [chloroplast]
   Note: Biosynthesis is cytosolic (doi.org/10.1073/pnas.0506228102) but B6 and enzymes interconverting its vitamers have been found in chloroplasts (e.g. doi.org/10.1016/j.plaphy.2010.10.003)

99. Diffusion of selenate (analogously to SO4)
   Selenate [cytosol] <-> Selenate [chloroplast]

100. Transport of Selenohomocysteine
   Selenohomocysteine [chloroplast] -> Selenohomocysteine [cytosol]

101. Choline transporter
   Choline [cytosol] -> Choline [chloroplast]
   Note: 10.1006/MBEN.2000.0158

102. transport of tryptophan
   L-Tryptophan [chloroplast] -> Melatonin biosynthesis ex-/import constraint [chloroplast] + L-Tryptophan [cytosol]

103. transport of serotonin
   Melatonin biosynthesis ex-/import constraint [chloroplast] + Serotonin [cytosol] -> Serotonin [chloroplast]

104. transport of 5-methoxytryptamine
   Melatonin biosynthesis ex-/import constraint [chloroplast] + 5-Methoxytryptamine [cytosol] -> 5-Methoxytryptamine [chloroplast]

105. transport of N-Acetylserotonin
   N-Acetylserotonin [chloroplast] -> Melatonin precursor export pseudo metabolite [chloroplast] + N-Acetylserotonin [cytosol]

106. transport of melatonin
   Melatonin [chloroplast] -> Melatonin precursor export pseudo metabolite [chloroplast] + Melatonin [cytosol]

107. CO diffusion of the chloroplast
   CO [chloroplast] -> CO [cytosol]
   Note: Unclear fate; let CO be exported

108. Transport of Putrescine to rest of the cell
   Putrescine [chloroplast] -> Putrescine [cytosol]
   Note: Necessary based on enzymes producing/consuming putrescine

109. Transport of Succinate to rest of the cell
   Succinate [chloroplast] -> Succinate [cytosol]
   Note: Fate of succinate in chloroplasts of plants is unknown; export it

110. Transport of myo-Inositol to rest of the cell
   myo-Inositol [chloroplast] -> myo-Inositol [cytosol]
   Note: Known to be shared in the whole plant doi.org/10.1105/tpc.10.5.753 doi.org/10.1111/j.1365-3040.1996.tb00023.x

111. t TPT DAP
   Orthophosphate [cytosol] + Dihydroxyacetone phosphate [chloroplast] + 3-Phosphoglycerate [cytosol] -> Orthophosphate [chloroplast] + Dihydroxyacetone phosphate [cytosol] + 3-Phosphoglycerate [chloroplast]

112. TP/Pi translocator
   Orthophosphate [cytosol] + 3-Phosphoglycerate [chloroplast] <-> Orthophosphate [chloroplast] + 3-Phosphoglycerate [cytosol]

113. t TPT G3P
   Orthophosphate [cytosol] + Glyceraldehyde 3-phosphate [chloroplast] + 3-Phosphoglycerate [cytosol] -> Orthophosphate [chloroplast] + Glyceraldehyde 3-phosphate [cytosol] + 3-Phosphoglycerate [chloroplast]

Genes: ATTul_0_5G12390, ATTul_0_1G49810, ATTul_0_3G52090, ATTul_0_1G28410, At1g27695, ATTul_0_1G58380, At3g06960, ATTul_0_3G29480, At5g59250

Subsystem: transport